Organism: Escherichia coli
Category: Metabolic

## Description
Phospholipids are membrane components in E. coli. The major phospholipids of E. coli are phosphatidylethanolamine, phosphatidylglycerol and cardiolipin. All phospholipids contain sn-glycerol-3-phosphate esterified with fatty acids at the sn-1 and sn-2 positions. The reaction starts from a glycerone phosphate (dihydroxyacetone phosphate) produced in glycolysis. The glycerone phosphate is transformed to a sn-glycerol 3-phosphate (glycerol 3 phosphate) by NADPH driven glycerol-3-phosphate dehydrogenase. Sn-glycerol 3-phosphate is transformed to a 1-acyl-sn-glycerol 3-phosphate(1-oleyl-2-lyso-phosphatidate , 1-palmitoylglycerol 3-phosphate , 1-stearoyl-sn-glycerol 3-phosphate). This can be achieve by a sn-glycerol-3-phosphate 1-0-acyltransferase that interacts either with a long-chain acyl-CoA or with an acyl-[acp]. The 1-acyl-sn-glycerol 3-phosphate is transformed into a 1,2-diacyl-sn-glycerol 3-phosphate through a 1-acylglycerol-3-phosphate O-acyltransferase. This compound is then converted into a CPD-diacylglycerol through a CTP (phosphatidate cytididyltransferase. CPD-diacylglycerol can be transformed either to a L-1-phosphatidylserine or a L-1-phosphatidylglycerol-phosphate through a phosphatidylserine synthase or a phosphatidylglycerophosphate synthase respectively. The L-1-phosphatidylserine transforms into L-1-phosphatidylethanolamine through a phosphatidylserine decarboxylase, o the other hand L-1-phosphatidylglycerol-phosphate gets transformed into a L-1-phosphatidyl-glycerol through a phosphatidylglycerophosphatase. These 2 products combines produce a cardiolipin and a ethanolamine. The L-1 phosphatidyl-glycerol can also interact with cardiolipin synthase resulting in a glycerol and a cardiolipin.

## References
PMID 26443744

Pathway: Phospholipid Biosynthesis CL(14:1(9Z)/18:1(9Z)/20:1(11Z)/20:1(13Z)) (PW760610)